Oxidative Phosphorylation in Butyrivibrio proteoclasticus P6B7
Subsystem of EMBL GEMs Butyrivibrio proteoclasticus P6B7, a genome-scale metabolic model of Butyrivibrio proteoclasticus P6B7. It holds 3 reactions and 2 genes.
The model file names no subsystems; reactions are grouped by the subsystem or pathway that their identifiers have in BiGG, VMH, KEGG or MetaCyc, so a group may be only a fragment of its pathway.

reaction | equation | compartment | EC | gene rule | PMID
CA2abc: Calcium transport via ABC system | ATP [cytosol] + H2O [cytosol] + Calcium [extracellular space] → ADP [cytosol] + Calcium [cytosol] + H+ [cytosol] + Phosphate [cytosol] | several | 3.6.3.8 | WP_034465765.1 | -
FDH4pp_1: Formate dehydrogenase (quinone-8) (periplasm) | 2 H+ [cytosol] + Ubiquinone-8 [cytosol] + Formate [periplasm] → CO2 [cytosol] + Ubiquinol-8 [cytosol] + H+ [periplasm] | several | 1.2.2.1 | - | -
TRDR: Thioredoxin reductase (NADPH) | H+ + NADPH + Oxidized thioredoxin → NADP+ + Reduced thioredoxin | cytosol | 1.8.1.9 | WP_026651019.1 | -